Pathway: Nitrogen metabolism - Brevibacterium sp. BDJS002
KEGG pathway breb00910
Organism: Brevibacterium sp. BDJS002 (Prokaryotes > Bacteria > Actinomycetota > Brevibacterium)
Projected from a reference pathway through KEGG orthologs, so not all of it need apply to this organism.
Only part of this genome's gene assignments is listed here.
Class: Metabolism > Energy metabolism

Reactions
* Ammonia => L-Glutamine. ATP + L-Glutamate + Ammonia <=> ADP + Orthophosphate + L-Glutamine (R00253, EC 6.3.1.2). Catalysed by glutamine synthetase: PGC08_03825.
* L-Glutamate <=> Ammonia. L-Glutamate + NADP+ + H2O <=> 2-Oxoglutarate + Ammonia + NADPH + H+ (R00248, EC 1.4.1.13, 1.4.1.4). Catalysed by glutamate dehydrogenase (NADP+): gdhA (PGC08_06555); glutamate synthase (NADPH) large chain: gltB (PGC08_11065).
* L-Glutamine => L-Glutamate. 2 L-Glutamate + NADP+ <=> L-Glutamine + 2-Oxoglutarate + NADPH + H+ (R00114, EC 1.4.1.13). Catalysed by glutamate synthase (NADPH) large chain: gltB.
* Nitrile => Ammonia. Nitrile + 2 H2O <=> Carboxylate + Ammonia (R00540, EC 3.5.5.1). Catalysed by nitrilase: PGC08_07515.
